Carbon metabolism - Cronobacter sakazakii Sp291
KEGG pathway csz01200
Organism: Cronobacter sakazakii Sp291 (Prokaryotes > Bacteria > Enterobacteria > Cronobacter)
Projected from a reference pathway through KEGG orthologs, so not all of it need apply to this organism.
Class: Pathway map

Carbon metabolism is the most basic aspect of life. This map presents an overall view of central carbon metabolism, where the number of carbons is shown for each compound denoted by a circle, excluding a cofactor (CoA, CoM, THF, or THMPT) that is replaced by an asterisk. The map contains carbon utilization pathways of glycolysis (map00010), pentose phosphate pathway (map00030), and citrate cycle (map00020), and six known carbon fixation pathways (map00710 and map00720) as well as some pathways of methane metabolism (map00680). The six carbon fixation pathways are: (1) reductive pentose phosphate cycle (Calvin cycle) in plants and cyanobacteria that perform oxygenic photosynthesis, (2) reductive citrate cycle in photosynthetic green sulfur bacteria and some chemolithoautotrophs, (3) 3-hydroxypropionate bi-cycle in photosynthetic green nonsulfur bacteria, two variants of 4-hydroxybutyrate pathways in Crenarchaeota called (4) hydroxypropionate-hydroxybutyrate cycle and (5) dicarboxylate-hydroxybutyrate cycle, and (6) reductive acetyl-CoA pathway in methanogenic bacteria.

## Pentose phosphate pathway (Pentose phosphate cycle) (module M00004, complete in this genome)
1. beta-D-Glucose 6-phosphate => D-Glucono-1,5-lactone 6-phosphate. beta-D-Glucose 6-phosphate + NADP+ <=> D-Glucono-1,5-lactone 6-phosphate + NADPH + H+ (R02736, EC 1.1.1.363, 1.1.1.49). Catalysed by glucose-6-phosphate 1-dehydrogenase: CSSP291_06805. Alternatively: beta-D-Glucose 6-phosphate + NAD+ <=> D-Glucono-1,5-lactone 6-phosphate + NADH + H+ (R10907, EC 1.1.1.363). Catalysed by glucose-6-phosphate 1-dehydrogenase: CSSP291_06805.
2. D-Glucono-1,5-lactone 6-phosphate => 6-Phospho-D-gluconate. D-Glucono-1,5-lactone 6-phosphate + H2O <=> 6-Phospho-D-gluconate (R02035, EC 3.1.1.31). Catalysed by 6-phosphogluconolactonase: CSSP291_12215.
3. 6-Phospho-D-gluconate => D-Ribulose 5-phosphate. 6-Phospho-D-gluconate + NADP+ <=> D-Ribulose 5-phosphate + CO2 + NADPH + H+ (R01528, EC 1.1.1.44). Catalysed by 6-phosphogluconate dehydrogenase: CSSP291_05660. Alternatively: 6-Phospho-D-gluconate + NAD+ <=> D-Ribulose 5-phosphate + CO2 + NADH + H+ (R10221, EC 1.1.1.343). Catalysed by 6-phosphogluconate dehydrogenase: CSSP291_05660.
4. D-Ribulose 5-phosphate <=> D-Xylulose 5-phosphate (R01529, EC 5.1.3.1). Catalysed by ribulose-phosphate 3-epimerase: CSSP291_20065.
5. From the product of step 3: D-Ribulose 5-phosphate <=> D-Ribose 5-phosphate. D-Ribose 5-phosphate <=> D-Ribulose 5-phosphate (R01056, EC 5.3.1.6). Catalysed by ribose 5-phosphate isomerase A: CSSP291_02130.
6. D-Ribose 5-phosphate + D-Xylulose 5-phosphate <=> Sedoheptulose 7-phosphate + D-Glyceraldehyde 3-phosphate. Sedoheptulose 7-phosphate + D-Glyceraldehyde 3-phosphate <=> D-Ribose 5-phosphate + D-Xylulose 5-phosphate (R01641, EC 2.2.1.1). Catalysed by transketolase: CSSP291_02085, CSSP291_03865, CSSP291_06365, CSSP291_06370.
7. Sedoheptulose 7-phosphate + D-Glyceraldehyde 3-phosphate <=> D-Erythrose 4-phosphate + D-Fructose 6-phosphate (R08575, EC 2.2.1.2). Catalysed by transaldolase: CSSP291_03870, CSSP291_15410.
8. D-Erythrose 4-phosphate + D-Xylulose 5-phosphate <=> D-Fructose 6-phosphate + D-Glyceraldehyde 3-phosphate. D-Fructose 6-phosphate + D-Glyceraldehyde 3-phosphate <=> D-Erythrose 4-phosphate + D-Xylulose 5-phosphate (R01067, EC 2.2.1.1). Catalysed by transketolase: CSSP291_02085, CSSP291_03865, CSSP291_06365, CSSP291_06370.
9. D-Fructose 6-phosphate <=> alpha-D-Glucose 6-phosphate. alpha-D-Glucose 6-phosphate <=> D-Fructose 6-phosphate (R13199, EC 5.3.1.9). Catalysed by glucose-6-phosphate isomerase: pgi (CSSP291_00310).
10. alpha-D-Glucose 6-phosphate <=> beta-D-Glucose 6-phosphate (R02739, EC 5.3.1.9). Catalysed by glucose-6-phosphate isomerase: pgi.

## Glycolysis (Embden-Meyerhof pathway), glucose => pyruvate (module M00001, complete in this genome)
1. alpha-D-Glucose => alpha-D-Glucose 6-phosphate. ATP + alpha-D-Glucose <=> ADP + alpha-D-Glucose 6-phosphate (R01786, EC 2.7.1.2). Catalysed by glucokinase: glk (CSSP291_04145).
2. alpha-D-Glucose 6-phosphate <=> D-Fructose 6-phosphate. Reaction R13199 (pgi), as in step 9 of module M00004.
3. D-Fructose 6-phosphate => D-Fructose 1,6-bisphosphate. ATP + D-Fructose 6-phosphate <=> ADP + D-Fructose 1,6-bisphosphate (R00756, EC 2.7.1.11). Catalysed by 6-phosphofructokinase 1: CSSP291_19120; 6-phosphofructokinase 2: CSSP291_10135.
4. D-Fructose 1,6-bisphosphate <=> Glycerone phosphate + D-Glyceraldehyde 3-phosphate (R01068, EC 4.1.2.13). Catalysed by fructose-bisphosphate aldolase, class II: CSSP291_02105; fructose-bisphosphate aldolase, class I: CSSP291_05410.
5. Glycerone phosphate <=> D-Glyceraldehyde 3-phosphate. D-Glyceraldehyde 3-phosphate <=> Glycerone phosphate (R01015, EC 5.3.1.1). Catalysed by triosephosphate isomerase (TIM): tpiA (CSSP291_17955).
6. D-Glyceraldehyde 3-phosphate <=> 3-Phospho-D-glyceroyl phosphate. D-Glyceraldehyde 3-phosphate + Orthophosphate + NAD+ <=> 3-Phospho-D-glyceroyl phosphate + NADH + H+ (R01061, EC 1.2.1.12). Catalysed by glyceraldehyde 3-phosphate dehydrogenase (phosphorylating): CSSP291_10295, CSSP291_14245.
7. 3-Phospho-D-glyceroyl phosphate <=> 3-Phospho-D-glycerate. ATP + 3-Phospho-D-glycerate <=> ADP + 3-Phospho-D-glyceroyl phosphate (R01512, EC 2.7.2.3). Catalysed by phosphoglycerate kinase: pgk (CSSP291_02100).
8. 3-Phospho-D-glycerate <=> 2-Phospho-D-glycerate. 2-Phospho-D-glycerate <=> 3-Phospho-D-glycerate (R01518, EC 5.4.2.11, 5.4.2.12). Catalysed by 2,3-bisphosphoglycerate-dependent phosphoglycerate mutase: gpmA (CSSP291_12275); 2,3-bisphosphoglycerate-independent phosphoglycerate mutase: CSSP291_19065; 2,3-bisphosphoglycerate-dependent phosphoglycerate mutase: CSSP291_15475.
9. 2-Phospho-D-glycerate <=> Phosphoenolpyruvate. 2-Phospho-D-glycerate <=> Phosphoenolpyruvate + H2O (R00658, EC 4.2.1.11). Catalysed by enolase 1/2/3: eno (CSSP291_02655).
10. Phosphoenolpyruvate => Pyruvate. ATP + Pyruvate <=> ADP + Phosphoenolpyruvate (R00200, EC 2.7.1.40). Catalysed by pyruvate kinase: CSSP291_06790, CSSP291_09920.

## Citrate cycle (TCA cycle, Krebs cycle) (module M00009, complete in this genome)
1. Acetyl-CoA + Oxaloacetate <=> Citrate. Citrate + CoA <=> Acetyl-CoA + H2O + Oxaloacetate (R00351, EC 2.3.3.1). Catalysed by citrate synthase: gltA (CSSP291_12415).
2. Citrate => Isocitrate. Citrate <=> cis-Aconitate + H2O (R01325, EC 4.2.1.3). Catalysed by aconitate hydratase: CSSP291_07600; aconitate hydratase 2 / 2-methylisocitrate dehydratase: CSSP291_14880. Then: Isocitrate <=> cis-Aconitate + H2O (R01900, EC 4.2.1.3). Catalysed by aconitate hydratase: CSSP291_07600; aconitate hydratase 2 / 2-methylisocitrate dehydratase: CSSP291_14880. Alternatively: Citrate <=> Isocitrate (R01324, EC 4.2.1.3). Catalysed by aconitate hydratase: CSSP291_07600; aconitate hydratase 2 / 2-methylisocitrate dehydratase: CSSP291_14880.
3. Isocitrate => 2-Oxoglutarate. Isocitrate + NADP+ <=> Oxalosuccinate + NADPH + H+ (R01899, EC 1.1.1.42). Catalysed by isocitrate dehydrogenase: CSSP291_10450. Then: Oxalosuccinate <=> 2-Oxoglutarate + CO2 (R00268, EC 1.1.1.42). Catalysed by isocitrate dehydrogenase: CSSP291_10450. Alternatively: Isocitrate + NADP+ <=> 2-Oxoglutarate + CO2 + NADPH + H+ (R00267, EC 1.1.1.42). Catalysed by isocitrate dehydrogenase: CSSP291_10450.
4. 2-Oxoglutarate + Enzyme N6-(lipoyl)lysine => [Dihydrolipoyllysine-residue succinyltransferase] S-succinyldihydrolipoyllysine. 2-Oxoglutarate + Thiamin diphosphate <=> 3-Carboxy-1-hydroxypropyl-ThPP + CO2 (R00621, EC 1.2.4.2). Catalysed by 2-oxoglutarate dehydrogenase E1 component: sucA (CSSP291_12390). Then: 3-Carboxy-1-hydroxypropyl-ThPP + Enzyme N6-(lipoyl)lysine <=> [Dihydrolipoyllysine-residue succinyltransferase] S-succinyldihydrolipoyllysine + Thiamin diphosphate (R03316, EC 1.2.4.2). Catalysed by 2-oxoglutarate dehydrogenase E1 component: sucA. Alternatively: 2-Oxoglutarate + Enzyme N6-(lipoyl)lysine <=> [Dihydrolipoyllysine-residue succinyltransferase] S-succinyldihydrolipoyllysine + CO2 (R01700, EC 1.2.4.2). Catalysed by 2-oxoglutarate dehydrogenase E1 component: sucA.
5. [Dihydrolipoyllysine-residue succinyltransferase] S-succinyldihydrolipoyllysine => Succinyl-CoA + Enzyme N6-(dihydrolipoyl)lysine. Succinyl-CoA + Enzyme N6-(dihydrolipoyl)lysine <=> CoA + [Dihydrolipoyllysine-residue succinyltransferase] S-succinyldihydrolipoyllysine (R02570, EC 2.3.1.61). Catalysed by 2-oxoglutarate dehydrogenase E2 component (dihydrolipoamide succinyltransferase): CSSP291_12385.
6. Enzyme N6-(dihydrolipoyl)lysine => Enzyme N6-(lipoyl)lysine. Enzyme N6-(dihydrolipoyl)lysine + NAD+ <=> Enzyme N6-(lipoyl)lysine + NADH + H+ (R07618, EC 1.8.1.4). Catalysed by dihydrolipoyl dehydrogenase: CSSP291_14905.
7. Succinyl-CoA <=> Succinate. ATP + Succinate + CoA <=> ADP + Orthophosphate + Succinyl-CoA (R00405, EC 6.2.1.5). Catalysed by succinyl-CoA synthetase alpha subunit: CSSP291_12375; succinyl-CoA synthetase beta subunit: sucC (CSSP291_12380).
8. Succinate <=> Fumarate. Quinone + Succinate <=> Hydroquinone + Fumarate (R02164, EC 1.3.5.1). Catalysed by succinate dehydrogenase flavoprotein subunit: sdhA (CSSP291_12400); succinate dehydrogenase iron-sulfur subunit: sdhB (CSSP291_12395); succinate dehydrogenase cytochrome b subunit: CSSP291_12410; succinate dehydrogenase membrane anchor subunit: sdhD (CSSP291_12405); succinate dehydrogenase flavoprotein subunit: CSSP291_00735; succinate dehydrogenase iron-sulfur subunit: CSSP291_00730; succinate dehydrogenase subunit C: CSSP291_00725; succinate dehydrogenase subunit D: CSSP291_00720.
9. Fumarate <=> (S)-Malate. (S)-Malate <=> Fumarate + H2O (R01082, EC 4.2.1.2). Catalysed by fumarate hydratase, class I: CSSP291_09390; fumarate hydratase, class II: fumC (CSSP291_09385).
10. (S)-Malate => Oxaloacetate. (S)-Malate + NAD+ <=> Oxaloacetate + NADH + H+ (R00342, EC 1.1.1.37). Catalysed by malate dehydrogenase: CSSP291_16820. Alternatively: (S)-Malate + Quinone <=> Oxaloacetate + Hydroquinone (R00361, EC 1.1.5.4). Catalysed by malate dehydrogenase (quinone): CSSP291_17640.

## Glyoxylate cycle (module M00012, complete in this genome)
1. Acetyl-CoA + Oxaloacetate <=> Citrate. Reaction R00351 (gltA), as in step 1 of module M00009.
2. Citrate => cis-Aconitate. Reaction R01325 (CSSP291_07600, CSSP291_14880), as in step 2 of module M00009.
3. cis-Aconitate => Isocitrate. Reaction R01900 (CSSP291_07600, CSSP291_14880), as in step 2 of module M00009.
4. Isocitrate => Glyoxylate. Isocitrate <=> Succinate + Glyoxylate (R00479, EC 4.1.3.1). Catalysed by isocitrate/methylisocitrate lyase: CSSP291_00230.
5. Acetyl-CoA + Glyoxylate <=> (S)-Malate. (S)-Malate + CoA <=> Acetyl-CoA + H2O + Glyoxylate (R00472, EC 2.3.3.9). Catalysed by malate synthase: CSSP291_00225.
6. (S)-Malate <=> Oxaloacetate. Reaction R00342 (CSSP291_16820), as in step 10 of module M00009.

## Entner-Doudoroff pathway, glucose-6P => glyceraldehyde-3P + pyruvate (module M00008, complete in this genome)
1. beta-D-Glucose 6-phosphate => D-Glucono-1,5-lactone 6-phosphate. Reaction R02736 (CSSP291_06805), as in step 1 of module M00004.
2. D-Glucono-1,5-lactone 6-phosphate => 6-Phospho-D-gluconate. Reaction R02035 (CSSP291_12215), as in step 2 of module M00004.
3. 6-Phospho-D-gluconate => 2-Dehydro-3-deoxy-6-phospho-D-gluconate. 6-Phospho-D-gluconate <=> 2-Dehydro-3-deoxy-6-phospho-D-gluconate + H2O (R02036, EC 4.2.1.12). Catalysed by phosphogluconate dehydratase: CSSP291_06810.
4. 2-Dehydro-3-deoxy-6-phospho-D-gluconate <=> D-Glyceraldehyde 3-phosphate + Pyruvate (R05605, EC 4.1.2.14). Catalysed by 2-dehydro-3-deoxyphosphogluconate aldolase / (4S)-4-hydroxy-2-oxoglutarate aldolase: CSSP291_06815.

## Glycine cleavage system (module M00621, complete in this genome)
1. Glycine + Lipoylprotein <=> [Protein]-S8-aminomethyldihydrolipoyllysine + CO2 (R03425, EC 1.4.4.2). Catalysed by glycine cleavage system P protein (glycine dehydrogenase): CSSP291_02185.
2. [Protein]-S8-aminomethyldihydrolipoyllysine + Tetrahydrofolate <=> Dihydrolipoylprotein + 5,10-Methylenetetrahydrofolate + Ammonia (R04125, EC 2.1.2.10). Catalysed by glycine cleavage system T protein (aminomethyltransferase): gcvT (CSSP291_02175).
3. Dihydrolipoylprotein => Lipoylprotein. Dihydrolipoylprotein + NAD+ <=> Lipoylprotein + NADH + H+ (R03815, EC 1.8.1.4). Catalysed by dihydrolipoyl dehydrogenase: CSSP291_14905.
4. From the substrate of step 2: Glycine + Tetrahydrofolate => Ammonia + 5,10-Methylenetetrahydrofolate. Glycine + Tetrahydrofolate + NAD+ <=> 5,10-Methylenetetrahydrofolate + Ammonia + CO2 + NADH + H+ (R01221, EC 1.4.1.27). Catalysed by glycine cleavage system P protein (glycine dehydrogenase): CSSP291_02185; dihydrolipoyl dehydrogenase: CSSP291_14905; glycine cleavage system T protein (aminomethyltransferase): gcvT; glycine cleavage system H protein: CSSP291_02180.

## Serine biosynthesis, glycerate-3P => serine (module M00020, complete in this genome)
1. 3-Phospho-D-glycerate => 3-Phosphonooxypyruvate. 3-Phospho-D-glycerate + NAD+ <=> 3-Phosphonooxypyruvate + NADH + H+ (R01513, EC 1.1.1.95). Catalysed by D-3-phosphoglycerate dehydrogenase / 2-oxoglutarate reductase: CSSP291_02135.
2. 3-Phosphonooxypyruvate => O-Phospho-L-serine. O-Phospho-L-serine + 2-Oxoglutarate <=> 3-Phosphonooxypyruvate + L-Glutamate (R04173, EC 2.6.1.52). Catalysed by phosphoserine aminotransferase: CSSP291_11365.
3. O-Phospho-L-serine => L-Serine. O-Phospho-L-serine + H2O <=> L-Serine + Orthophosphate (R00582, EC 3.1.3.3). Catalysed by phosphoserine phosphatase: serB (CSSP291_15570).

## Pyruvate oxidation, pyruvate => acetyl-CoA (module M00307, complete in this genome)
1. Pyruvate + Thiamin diphosphate => 2-(alpha-Hydroxyethyl)thiamine diphosphate. Pyruvate + Thiamin diphosphate <=> 2-(alpha-Hydroxyethyl)thiamine diphosphate + CO2 (R00014, EC 1.2.4.1). Catalysed by pyruvate dehydrogenase E1 component: aceE (CSSP291_14915).
2. 2-(alpha-Hydroxyethyl)thiamine diphosphate + Enzyme N6-(lipoyl)lysine <=> [Dihydrolipoyllysine-residue acetyltransferase] S-acetyldihydrolipoyllysine + Thiamin diphosphate (R03270, EC 1.2.4.1). Catalysed by pyruvate dehydrogenase E1 component: aceE.
3. [Dihydrolipoyllysine-residue acetyltransferase] S-acetyldihydrolipoyllysine => Acetyl-CoA + Enzyme N6-(dihydrolipoyl)lysine. Acetyl-CoA + Enzyme N6-(dihydrolipoyl)lysine <=> CoA + [Dihydrolipoyllysine-residue acetyltransferase] S-acetyldihydrolipoyllysine (R02569, EC 2.3.1.12). Catalysed by pyruvate dehydrogenase E2 component (dihydrolipoyllysine-residue acetyltransferase): aceF (CSSP291_14910).
  Alternative to steps 1-3: Pyruvate => Acetyl-CoA. Pyruvate + CoA + NAD+ <=> Acetyl-CoA + CO2 + NADH + H+ (R00209, EC 1.2.1.104). Catalysed by pyruvate dehydrogenase E1 component: aceE; dihydrolipoyl dehydrogenase: CSSP291_14905; pyruvate dehydrogenase E2 component (dihydrolipoyllysine-residue acetyltransferase): aceF. Alternatively: 2 Reduced ferredoxin + Acetyl-CoA + CO2 + 2 H+ <=> 2 Oxidized ferredoxin + Pyruvate + CoA (R01196, EC 1.2.7.1). Catalysed by pyruvate-ferredoxin/flavodoxin oxidoreductase: CSSP291_08195. Alternatively: Pyruvate + CoA + Oxidized flavodoxin <=> Acetyl-CoA + CO2 + Reduced flavodoxin (R10866, EC 1.2.8.1). Catalysed by pyruvate-ferredoxin/flavodoxin oxidoreductase: CSSP291_08195.
4. Enzyme N6-(dihydrolipoyl)lysine => Enzyme N6-(lipoyl)lysine. Reaction R07618 (CSSP291_14905), as in step 6 of module M00009.

## Cysteine biosynthesis, serine => cysteine (module M00021, complete in this genome)
1. L-Serine => O-Acetyl-L-serine. L-Serine + Acetyl-CoA <=> O-Acetyl-L-serine + CoA (R00586, EC 2.3.1.30). Catalysed by serine O-acetyltransferase: cysE (CSSP291_19090).
2. O-Acetyl-L-serine + Hydrogen sulfide => L-Cysteine. O-Acetyl-L-serine + Hydrogen sulfide <=> L-Cysteine + Acetate (R00897, EC 2.5.1.47). Catalysed by cysteine synthase: CSSP291_04065, CSSP291_13545.

## Phosphate acetyltransferase-acetate kinase pathway, acetyl-CoA => acetate (module M00579, complete in this genome)
1. Acetyl-CoA <=> Acetyl phosphate. Acetyl-CoA + Orthophosphate <=> CoA + Acetyl phosphate (R00230, EC 2.3.1.8). Catalysed by phosphate acetyltransferase: CSSP291_04670.
2. Acetyl phosphate <=> Acetate. ATP + Acetate <=> ADP + Acetyl phosphate (R00315, EC 2.7.2.1). Catalysed by acetate kinase: CSSP291_04675.

## Reductive pentose phosphate cycle (Calvin cycle) (module M00165, partly present)
1. CO2 + D-Ribulose 1,5-bisphosphate => 3-Phospho-D-glycerate. Reaction R00024. No gene is listed for this step.
2. 3-Phospho-D-glycerate <=> 3-Phospho-D-glyceroyl phosphate. Reaction R01512 (pgk), as in step 7 of module M00001.
3. 3-Phospho-D-glyceroyl phosphate <=> D-Glyceraldehyde 3-phosphate. Reaction R01061 (CSSP291_10295, CSSP291_14245), as in step 6 of module M00001.
4. D-Glyceraldehyde 3-phosphate <=> Glycerone phosphate. Reaction R01015 (tpiA), as in step 5 of module M00001.
5. D-Glyceraldehyde 3-phosphate + Glycerone phosphate <=> D-Fructose 1,6-bisphosphate. Reaction R01068 (CSSP291_02105, CSSP291_05410), as in step 4 of module M00001.
6. D-Fructose 1,6-bisphosphate => D-Fructose 6-phosphate. D-Fructose 1,6-bisphosphate + H2O <=> D-Fructose 6-phosphate + Orthophosphate (R00762, EC 3.1.3.11). Catalysed by fructose-1,6-bisphosphatase II: glpX (CSSP291_17935); fructose-1,6-bisphosphatase I: CSSP291_01110.
7. D-Fructose 6-phosphate + D-Glyceraldehyde 3-phosphate <=> D-Erythrose 4-phosphate + D-Xylulose 5-phosphate. Reaction R01067 (CSSP291_02085, CSSP291_03865, CSSP291_06365, CSSP291_06370), as in step 8 of module M00004.
8. D-Erythrose 4-phosphate + Glycerone phosphate => Sedoheptulose 1,7-bisphosphate. Sedoheptulose 1,7-bisphosphate <=> Glycerone phosphate + D-Erythrose 4-phosphate (R01829, EC 4.1.2.13). Catalysed by fructose-bisphosphate aldolase, class II: CSSP291_02105; fructose-bisphosphate aldolase, class I: CSSP291_05410.
9. From the product of step 7: D-Erythrose 4-phosphate + D-Fructose 6-phosphate <=> Sedoheptulose 7-phosphate + D-Glyceraldehyde 3-phosphate. Reaction R08575 (CSSP291_03870, CSSP291_15410), as in step 7 of module M00004.
10. From the product of step 8: Sedoheptulose 1,7-bisphosphate => Sedoheptulose 7-phosphate. Reaction R01845. No gene is listed for this step.
11. Sedoheptulose 7-phosphate + D-Glyceraldehyde 3-phosphate <=> D-Ribose 5-phosphate + D-Xylulose 5-phosphate. Reaction R01641 (CSSP291_02085, CSSP291_03865, CSSP291_06365, CSSP291_06370), as in step 6 of module M00004.
12. D-Ribose 5-phosphate <=> D-Ribulose 5-phosphate. Reaction R01056 (CSSP291_02130), as in step 5 of module M00004.
13. From the product of step 11: D-Xylulose 5-phosphate <=> D-Ribulose 5-phosphate. Reaction R01529 (CSSP291_20065), as in step 4 of module M00004.
14. D-Ribulose 5-phosphate => D-Ribulose 1,5-bisphosphate. Reaction R01523. No gene is listed for this step.

## Reductive citrate cycle (Arnon-Buchanan cycle) (module M00173, partly present)
1. Acetyl-CoA <=> Pyruvate. Reaction R01196 (CSSP291_08195), as in the alternative to steps 1-3 of module M00307. Alternatively: Reaction R10866 (CSSP291_08195), as in the alternative to steps 1-3 of module M00307.
2. Pyruvate => Phosphoenolpyruvate. ATP + Pyruvate + H2O <=> AMP + Phosphoenolpyruvate + Orthophosphate (R00199, EC 2.7.9.2). Catalysed by pyruvate, water dikinase: CSSP291_09995.
3. Phosphoenolpyruvate => Oxaloacetate. Orthophosphate + Oxaloacetate <=> H2O + Phosphoenolpyruvate + CO2 (R00345, EC 4.1.1.31). Catalysed by phosphoenolpyruvate carboxylase: CSSP291_17615.
4. Oxaloacetate <=> (S)-Malate. Reaction R00342 (CSSP291_16820), as in step 10 of module M00009.
5. (S)-Malate <=> Fumarate. Reaction R01082 (CSSP291_09390, fumC), as in step 9 of module M00009.
6. Fumarate <=> Succinate. Reaction R02164 (sdhA, sdhB, CSSP291_12410, sdhD, CSSP291_00735, CSSP291_00730, CSSP291_00725, CSSP291_00720), as in step 8 of module M00009.
7. Succinate <=> Succinyl-CoA. Reaction R00405 (CSSP291_12375, sucC), as in step 7 of module M00009.
8. Succinyl-CoA <=> 2-Oxoglutarate. Reaction R01197. No gene is listed for this step.
9. 2-Oxoglutarate <=> Isocitrate. Reaction R00267 (CSSP291_10450), as in step 3 of module M00009.
10. Isocitrate => cis-Aconitate. Reaction R01900 (CSSP291_07600, CSSP291_14880), as in step 2 of module M00009.
11. cis-Aconitate => Citrate. Reaction R01325 (CSSP291_07600, CSSP291_14880), as in step 2 of module M00009.
12. Citrate => (3S)-Citryl-CoA. Reaction R01322. No gene is listed for this step.
13. (3S)-Citryl-CoA => Oxaloacetate + Acetyl-CoA. Reaction R00354. No gene is listed for this step.

## Further reactions
  Acetyl-CoA => Malonyl-CoA. ATP + Acetyl-CoA + HCO3- <=> ADP + Orthophosphate + Malonyl-CoA (R00742, EC 6.4.1.2). Catalysed by acetyl-CoA carboxylase, biotin carboxylase subunit: CSSP291_16935; acetyl-CoA carboxylase carboxyl transferase subunit alpha: CSSP291_14600; acetyl-CoA carboxylase carboxyl transferase subunit beta: CSSP291_04565; acetyl-CoA carboxylase biotin carboxyl carrier protein: CSSP291_16930.
  3-Hydroxypropionyl-CoA => Propenoyl-CoA. 3-Hydroxypropionyl-CoA <=> Propenoyl-CoA + H2O (R03045, EC 4.2.1.17). Catalysed by 3-hydroxyacyl-CoA dehydrogenase / enoyl-CoA hydratase / 3-hydroxybutyryl-CoA epimerase: fadJ (CSSP291_04480); 3-hydroxyacyl-CoA dehydrogenase / enoyl-CoA hydratase / 3-hydroxybutyryl-CoA epimerase / enoyl-CoA isomerase: fadB (CSSP291_17190).
  Crotonoyl-CoA <=> (S)-3-Hydroxybutanoyl-CoA. (S)-3-Hydroxybutanoyl-CoA <=> Crotonoyl-CoA + H2O (R03026, EC 4.2.1.17). Catalysed by 3-hydroxyacyl-CoA dehydrogenase / enoyl-CoA hydratase / 3-hydroxybutyryl-CoA epimerase: fadJ; 3-hydroxyacyl-CoA dehydrogenase / enoyl-CoA hydratase / 3-hydroxybutyryl-CoA epimerase / enoyl-CoA isomerase: fadB.
  (S)-3-Hydroxybutanoyl-CoA <=> Acetoacetyl-CoA. (S)-3-Hydroxybutanoyl-CoA + NAD+ <=> Acetoacetyl-CoA + NADH + H+ (R01975, EC 1.1.1.35). Catalysed by 3-hydroxyacyl-CoA dehydrogenase / enoyl-CoA hydratase / 3-hydroxybutyryl-CoA epimerase: fadJ; 3-hydroxyacyl-CoA dehydrogenase / enoyl-CoA hydratase / 3-hydroxybutyryl-CoA epimerase / enoyl-CoA isomerase: fadB.
  Acetoacetyl-CoA <=> Acetyl-CoA. 2 Acetyl-CoA <=> CoA + Acetoacetyl-CoA (R00238, EC 2.3.1.9). Catalysed by acetyl-CoA C-acetyltransferase: CSSP291_02345.
  Hydrogen peroxide => Oxygen. 2 Hydrogen peroxide <=> Oxygen + 2 H2O (R00009, EC 1.11.1.6). Catalysed by catalase: katE (CSSP291_10180).
  Glycine => L-Serine. 5,10-Methylenetetrahydrofolate + Glycine + H2O <=> Tetrahydrofolate + L-Serine (R00945, EC 2.1.2.1). Catalysed by glycine hydroxymethyltransferase: glyA (CSSP291_03505).
  (S)-Malate <=> Pyruvate. (S)-Malate + NAD+ <=> Pyruvate + CO2 + NADH + H+ (R00214, EC 1.1.1.38). Catalysed by malate dehydrogenase (oxaloacetate-decarboxylating): CSSP291_14205.
  Acetate => Acetyl-CoA. ATP + Acetate + CoA <=> AMP + Diphosphate + Acetyl-CoA (R00235, EC 6.2.1.1). Catalysed by acetyl-CoA synthetase: CSSP291_00555.
  CO2 => Formate. CO2 + Hydrogen <=> Formate (R12754, EC 1.17.98.5). Catalysed by formate dehydrogenase (hydrogenase) / hydrogen-dependent carbon dioxide reductase: CSSP291_09755, CSSP291_09760, CSSP291_09780.
  10-Formyltetrahydrofolate => 5,10-Methenyltetrahydrofolate. 5,10-Methenyltetrahydrofolate + H2O <=> 10-Formyltetrahydrofolate + H+ (R01655, EC 3.5.4.9). Catalysed by methylenetetrahydrofolate dehydrogenase (NADP+) / methenyltetrahydrofolate cyclohydrolase: CSSP291_13105.
  5,10-Methenyltetrahydrofolate => 5,10-Methylenetetrahydrofolate. 5,10-Methylenetetrahydrofolate + NADP+ <=> 5,10-Methenyltetrahydrofolate + NADPH (R01220, EC 1.5.1.5). Catalysed by methylenetetrahydrofolate dehydrogenase (NADP+) / methenyltetrahydrofolate cyclohydrolase: CSSP291_13105.
  5,10-Methylenetetrahydrofolate => 5-Methyltetrahydrofolate. 5-Methyltetrahydrofolate + NAD+ <=> 5,10-Methylenetetrahydrofolate + NADH + H+ (R07168, EC 1.5.1.54). Catalysed by methylenetetrahydrofolate reductase (NADH): CSSP291_17650.
  3-Oxopropanoate => Acetyl-CoA. 3-Oxopropanoate + CoA + NAD+ <=> Acetyl-CoA + CO2 + NADH + H+ (R00705, EC 1.2.1.18, 1.2.1.27). Catalysed by malonate-semialdehyde dehydrogenase (acetylating) / methylmalonate-semialdehyde dehydrogenase: CSSP291_14190.
  3-Oxopropanoate => Acetyl-CoA. 3-Oxopropanoate + CoA + NADP+ <=> Acetyl-CoA + CO2 + NADPH + H+ (R00706, EC 1.2.1.18). Catalysed by malonate-semialdehyde dehydrogenase (acetylating) / methylmalonate-semialdehyde dehydrogenase: CSSP291_14190.
  2-Dehydro-3-deoxy-D-gluconate => 2-Dehydro-3-deoxy-6-phospho-D-gluconate. ATP + 2-Dehydro-3-deoxy-D-gluconate <=> ADP + 2-Dehydro-3-deoxy-6-phospho-D-gluconate (R01541, EC 2.7.1.45). Catalysed by 2-dehydro-3-deoxygluconokinase: CSSP291_19355, CSSP291_19515.
  Oxaloacetate => Phosphoenolpyruvate. ATP + Oxaloacetate <=> ADP + Phosphoenolpyruvate + CO2 (R00341, EC 4.1.1.49). Catalysed by phosphoenolpyruvate carboxykinase (ATP): CSSP291_19975.
  (S)-Malate <=> Pyruvate + CO2. (S)-Malate + NADP+ <=> Pyruvate + CO2 + NADPH + H+ (R00216, EC 1.1.1.40). Catalysed by malate dehydrogenase (oxaloacetate-decarboxylating)(NADP+): CSSP291_03875.
  D-Ribose 5-phosphate <=> 5-Phospho-alpha-D-ribose 1-diphosphate. ATP + D-Ribose 5-phosphate <=> AMP + 5-Phospho-alpha-D-ribose 1-diphosphate (R01049, EC 2.7.6.1). Catalysed by ribose-phosphate pyrophosphokinase: CSSP291_07280, CSSP291_20190.
  (Z)-But-2-ene-1,2,3-tricarboxylate <=> (2S,3R)-3-Hydroxybutane-1,2,3-tricarboxylate. (2S,3R)-3-Hydroxybutane-1,2,3-tricarboxylate <=> (Z)-But-2-ene-1,2,3-tricarboxylate + H2O (R04425, EC 4.2.1.99). Catalysed by aconitate hydratase 2 / 2-methylisocitrate dehydratase: CSSP291_14880.
  Succinate semialdehyde <=> 4-Hydroxybutanoic acid. 4-Hydroxybutanoic acid + NAD+ <=> Succinate semialdehyde + NADH + H+ (R01644, EC 1.1.1.61). Catalysed by 4-hydroxybutyrate dehydrogenase / sulfolactaldehyde 3-reductase: CSSP291_18805.
  2-Oxoglutarate => Succinyl-CoA. 2-Oxoglutarate + CoA + NAD+ <=> Succinyl-CoA + CO2 + NADH + H+ (R08549, EC 1.2.1.105). Catalysed by 2-oxoglutarate dehydrogenase E1 component: sucA; dihydrolipoyl dehydrogenase: CSSP291_14905; 2-oxoglutarate dehydrogenase E2 component (dihydrolipoamide succinyltransferase): CSSP291_12385.
  alpha-D-Glucose 6-phosphate <=> beta-D-Fructose 6-phosphate (R02740, EC 5.3.1.9). Catalysed by glucose-6-phosphate isomerase: pgi.
  L-Serine => Ammonia + Pyruvate. L-Serine <=> Pyruvate + Ammonia (R00220, EC 4.3.1.17, 4.3.1.19). Catalysed by L-serine dehydratase: CSSP291_02590, CSSP291_07020; threonine dehydratase: CSSP291_17515.
  Ammonia => Carbamoyl phosphate. ATP + Ammonia + HCO3- <=> ADP + Carbamoyl phosphate + H2O (R00150, EC 2.7.2.2). Catalysed by carbamate kinase: CSSP291_16140.
  Formate => CO2. Formate + NAD+ <=> H+ + CO2 + NADH (R00519, EC 1.17.1.9). Catalysed by formate dehydrogenase major subunit: CSSP291_14015, CSSP291_17845, CSSP291_17850; formate dehydrogenase iron-sulfur subunit: CSSP291_17855; formate dehydrogenase subunit gamma: CSSP291_17860.
  D-Gluconic acid => 6-Phospho-D-gluconate. ATP + D-Gluconic acid <=> ADP + 6-Phospho-D-gluconate (R01737, EC 2.7.1.12). Catalysed by gluconokinase: gntK (CSSP291_19815).
  Formaldehyde => Formate. S-Formylglutathione + H2O <=> Formate + Glutathione (R00527, EC 3.1.2.12). Catalysed by S-formylglutathione hydrolase: CSSP291_05145.
  Formaldehyde => Formate. S-(Hydroxymethyl)glutathione + NAD+ <=> S-Formylglutathione + NADH + H+ (R06983, EC 1.1.1.284). Catalysed by S-(hydroxymethyl)glutathione dehydrogenase / alcohol dehydrogenase: CSSP291_08345.

## Modules complete in this genome
  Serine biosynthesis, glycerate-3P => serine (M00020)
  Cysteine biosynthesis, serine => cysteine (M00021)
  Citrate cycle, first carbon oxidation, oxaloacetate => 2-oxoglutarate (M00010)
  Citrate cycle, second carbon oxidation, 2-oxoglutarate => oxaloacetate (M00011)
  Glyoxylate cycle (M00012)
  Glycolysis, core module involving three-carbon compounds (M00002)
  Pentose phosphate pathway (Pentose phosphate cycle) (M00004)
  PRPP biosynthesis, ribose-5P => PRPP (M00005)
  Pentose phosphate pathway, oxidative phase, glucose-6P => ribulose-5P (M00006)
  Glycolysis (Embden-Meyerhof pathway), glucose => pyruvate (M00001)
  Pentose phosphate pathway, non-oxidative phase, fructose-6P => ribose-5P (M00007)
  Entner-Doudoroff pathway, glucose-6P => glyceraldehyde-3P + pyruvate (M00008)
  Citrate cycle (TCA cycle, Krebs cycle) (M00009)
  Glycine cleavage system (M00621)
  Phosphate acetyltransferase-acetate kinase pathway, acetyl-CoA => acetate (M00579)
  CAM (Crassulacean acid metabolism), dark (M00168)
  Pyruvate oxidation, pyruvate => acetyl-CoA (M00307)
